Path2Models BMID000000141323: genome-scale metabolic model of Streptococcus pasteurianus (strain ATCC 43144 / JCM 5346 / CDC 1723-81)
Generated automatically from KEGG and MetaCyc with the SuBliMinaL Toolbox for the Path2Models project (PMID 24180668). The file also holds 1426 placeholder transport steps without genes, one for each metabolite, which are not listed.

The model has 1373 reactions, 2792 metabolites and 1062 genes. Metabolites by compartment: intracellular 1380, extracellular 1379, biomass 33.
The model assigns no subsystems; reactions are grouped by the KEGG pathway of their KEGG reaction, so a group may be only a fragment of its pathway. Arrows are two-way because the pipeline did not curate directions.

Subsystems (reactions, genes):
- Reactions with no subsystem: 551, 351
- Purine metabolism: 85, 99
- Pyrimidine metabolism: 68, 66
- Fatty acid biosynthesis: 43, 11
- Glycolysis / Gluconeogenesis: 42, 77
- Galactose metabolism: 33, 43
- Cysteine and methionine metabolism: 32, 40
- Pyruvate metabolism: 31, 44
- Amino sugar and nucleotide sugar metabolism: 31, 58
- One carbon pool by folate: 26, 20
- Folate biosynthesis: 26, 20
- Alanine, aspartate and glutamate metabolism: 25, 37
- Aminoacyl-tRNA biosynthesis: 25, 46
- Arginine and proline metabolism: 24, 31
- Valine, leucine and isoleucine biosynthesis: 24, 22
- Pentose phosphate pathway: 23, 32
- Citrate cycle (TCA cycle): 22, 20
- Starch and sucrose metabolism: 22, 29
- Phenylalanine, tyrosine and tryptophan biosynthesis: 21, 24
- Glycine, serine and threonine metabolism: 20, 42
- Methane metabolism: 19, 44
- Carbon fixation in photosynthetic organisms: 19, 29
- Carbon fixation pathways in prokaryotes: 19, 28
- Lysine biosynthesis: 18, 25
- Pantothenate and CoA biosynthesis: 18, 28
- Nicotinate and nicotinamide metabolism: 18, 16
- Peptidoglycan biosynthesis: 17, 27
- Fructose and mannose metabolism: 16, 34
- Glyoxylate and dicarboxylate metabolism: 15, 20
- Vitamin B6 metabolism: 15, 9
- Valine, leucine and isoleucine degradation: 14, 9
- Butanoate metabolism: 14, 19
- Glycerophospholipid metabolism: 14, 19
- Terpenoid backbone biosynthesis: 13, 19
- Glutathione metabolism: 13, 10
- Thiamine metabolism: 13, 14
- Phenylalanine metabolism: 12, 6
- Pentose and glucuronate interconversions: 11, 16
- Riboflavin metabolism: 11, 12
- Biotin metabolism: 11, 9
- Histidine metabolism: 10, 21
- Glycerolipid metabolism: 9, 22
- Selenocompound metabolism: 9, 12
- Porphyrin and chlorophyll metabolism: 8, 6
- Ubiquinone and other terpenoid-quinone biosynthesis: 7, 7
- Tyrosine metabolism: 7, 7
- Benzoate degradation: 7, 8
- Streptomycin biosynthesis: 7, 11
- Ascorbate and aldarate metabolism: 6, 16
- Biosynthesis of unsaturated fatty acids: 6, 6
- Nitrogen metabolism: 6, 10
- D-Glutamine and D-glutamate metabolism: 6, 13
- Cyanoamino acid metabolism: 5, 8
- C5-Branched dibasic acid metabolism: 5, 13
- Tropane, piperidine and pyridine alkaloid biosynthesis: 5, 3
- Propanoate metabolism: 5, 11
- Inositol phosphate metabolism: 4, 4
- Sulfur metabolism: 4, 6
- Taurine and hypotaurine metabolism: 4, 8
- Polyketide sugar unit biosynthesis: 4, 8
- Glucosinolate biosynthesis: 3, 3
- D-Alanine metabolism: 3, 9
- Tryptophan metabolism: 3, 1
- Retinol metabolism: 3, 4
- Aminobenzoate degradation: 3, 2
- Fatty acid degradation: 3, 7
- alpha-Linolenic acid metabolism: 3, 1
- Synthesis and degradation of ketone bodies: 2, 1
- Novobiocin biosynthesis: 2, 3
- Isoquinoline alkaloid biosynthesis: 2, 1
- Dioxin degradation: 2, 3
- Xylene degradation: 2, 3
- Phosphonate and phosphinate metabolism: 2, 3
- Butirosin and neomycin biosynthesis: 2, 3
- Arachidonic acid metabolism: 2, 1
- Chloroalkane and chloroalkene degradation: 2, 2
- Naphthalene degradation: 2, 2
- Lipoic acid metabolism: 2, 2
- Primary bile acid biosynthesis: 2, 2
- Fatty acid elongation: 2, 2
- Lysine degradation: 2, 1
- Biosynthesis of vancomycin group antibiotics: 1, 2
- Tetracycline biosynthesis: 1, 4
- Aflatoxin biosynthesis: 1, 4
- Zeatin biosynthesis: 1, 1
- Glycosaminoglycan degradation: 1, 1
- Biosynthesis of ansamycins: 1, 2
- Caprolactam degradation: 1, 0
- Penicillin and cephalosporin biosynthesis: 1, 1
- beta-Alanine metabolism: 1, 1
- Polycyclic aromatic hydrocarbon degradation: 1, 0
- Phenylpropanoid biosynthesis: 1, 0

Biomass reaction BIOMASS_REACTION: glycine + L-tyrosine zwitterion + L-aspartate(1-) + L-lysinium(1+) + L-threonine zwitterion + L-isoleucine zwitterion + L-leucine zwitterion + L-valine zwitterion + L-argininium(1+) + L-asparagine zwitterion + glutamate(1-) + L-glutamine zwitterion + L-proline + L-histidine zwitterion + L-alanine zwitterion + L-serine + L-cysteine zwitterion + L-methionine zwitterion + L-phenylalanine + L-tryptophan zwitterion + AMP + GMP(3-) + CMP + UMP(2-) + dAMP + dGMP(2-) + dCMP(2-) + dTMP + glycogen + ATP => ADP + phosphate + biomass